Fatty acid oxidation in Homo sapiens (part 3 of 3)
Subsystem of Generic genome-scale metabolic model of Homo sapiens (QuantitativeBiology/ai-hackathon-humangem), a genome-scale metabolic model of Homo sapiens. It holds 437 reactions and 70 genes.

- 3(S)-hydroxy-docosa-7,10,13,16,19-all-cis-pentaenoyl-CoA <=> 2-trans-7,10,13,16,19-all-cis-docosahexaenoyl-CoA + H2O in the endoplasmic reticulum. ELOVL fatty acid elongase (EC 1.2.1.48), encoded by ELOVL1. PMID 10970790.
- 2-trans-7,10,13,16,19-all-cis-docosahexaenoyl-CoA + H+ + NADPH <=> (7Z,10Z,13Z,16Z,19Z)-docosapentaenoyl-CoA + NADP+ in the endoplasmic reticulum. ELOVL fatty acid elongase (2-trans-7,10,13,16,19-all-cis-docosahexaenoyl-CoA) (EC 1.14.11.18), encoded by ELOVL1. PMID 10970790.
- (7Z,10Z,13Z,16Z,19Z)-docosapentaenoyl-CoA + H+ + malonyl-CoA => 3-oxo-all-cis-6,9,12,15,18-tetracosapentaenoyl-CoA + CO2 + CoA in the endoplasmic reticulum. 3-hydroxyacyl-CoA dehydrogenase ((7Z,10Z,13Z,16Z,19Z)-docosapentaenoyl-CoA) (EC 1.1.1.35), encoded by ELOVL5 or ELOVL1 or ELOVL6 or ELOVL2. PMID 10970790.
- 3-oxo-all-cis-6,9,12,15,18-tetracosapentaenoyl-CoA + H+ + NADPH <=> 3(S)-hydroxy-tetracosa-9,12,15,18,21-all-cis-pentaenoyl-CoA + NADP+ in the endoplasmic reticulum. ELOVL fatty acid elongase (3-oxo-all-cis-6,9,12,15,18-tetracosapentaenoyl-CoA) (EC 1.3.3.6), encoded by ELOVL1. PMID 10970790.
- 3(S)-hydroxy-tetracosa-9,12,15,18,21-all-cis-pentaenoyl-CoA <=> 2-trans-9,12,15,18,21-all-cis-tetracosahexaenoyl-CoA + H2O in the endoplasmic reticulum. ELOVL fatty acid elongase (EC 4.2.1.17), encoded by ELOVL1. PMID 10970790.
- 2-trans-9,12,15,18,21-all-cis-tetracosahexaenoyl-CoA + H+ + NADPH <=> (9Z,12Z,15Z,18Z,21Z)-tetracosapentaenoyl-CoA + NADP+ in the endoplasmic reticulum. ELOVL fatty acid elongase (2-trans-9,12,15,18,21-all-cis-tetracosahexaenoyl-CoA) (EC 2.3.1.199), encoded by ELOVL1. PMID 10970790.
- (4Z,7Z,10Z,13Z,16Z,19Z)-docosahexaenoyl-CoA + 3 H+ + NADPH <=> (7Z,10Z,13Z,16Z)-docosatetraenoyl-CoA + NADP+ in the cytosol. (4Z,7Z,10Z,13Z,16Z,19Z)-docosahexaenoyl-CoA reduction, no gene assigned. PMID 10970790.
- (7Z,10Z,13Z,16Z)-docosatetraenoyl-CoA + malonyl-CoA => 3-oxo-all-cis-6,9,12,15,18-tetracosapentaenoyl-CoA + CO2 + CoA + H+ in the cytosol. ELOVL fatty acid elongase ((7Z,10Z,13Z,16Z)-docosatetraenoyl-CoA) (EC 2.3.1.199), encoded by ELOVL5 or ELOVL4 or ELOVL6 or ELOVL2. PMID 10970790.
- (4Z,7Z,10Z,13Z,16Z,19Z)-docosahexaenoyl-CoA + 3 H+ + NADPH <=> (7Z,10Z,13Z,16Z)-docosatetraenoyl-CoA + NADP+ in the endoplasmic reticulum. ELOVL fatty acid elongase ((4Z,7Z,10Z,13Z,16Z,19Z)-docosahexaenoyl-CoA) (EC 2.3.1.199), encoded by ELOVL1. PMID 10970790.
- (7Z,10Z,13Z,16Z)-docosatetraenoyl-CoA + malonyl-CoA => 3-oxo-all-cis-6,9,12,15,18-tetracosapentaenoyl-CoA + CO2 + CoA + H+ in the endoplasmic reticulum. ELOVL fatty acid elongase ((7Z,10Z,13Z,16Z)...) (EC 1.1.1.50), encoded by ELOVL5 or ELOVL1 or ELOVL6 or ELOVL2. PMID 10970790.
- arachidonoyl-CoA + H+ + malonyl-CoA => 3-oxo-docosa-7,10,13,16-all-cis-tetraenoyl-CoA + CO2 + CoA in the endoplasmic reticulum. 3beta-hydroxy-Delta(5)-steroid dehydrogenase (arachidonyl-CoA) (EC 1.1.1.145), encoded by ELOVL5 or ELOVL1 or ELOVL6 or ELOVL2. PMID 10970790.
- 3-oxo-docosa-7,10,13,16-all-cis-tetraenoyl-CoA + H+ + NADPH <=> 3(S)-hydroxy-docosa-7,10,13,16-all-cis-tetraenoyl-CoA + NADP+ in the endoplasmic reticulum. ELOVL fatty acid elongase (3-oxo-docosa-7,10,13,16-all-cis-tetraenoyl-CoA) (EC 2.3.1.199), encoded by ELOVL1. PMID 10970790.
- 3(S)-hydroxy-docosa-7,10,13,16-all-cis-tetraenoyl-CoA <=> (2E,7Z,10Z,13Z,16Z)-docosapentaenoyl-CoA + H2O in the endoplasmic reticulum. ELOVL fatty acid elongase (EC 2.3.1.199), encoded by ELOVL1. PMID 10970790.
- H+ + linoleoyl-CoA + malonyl-CoA => 3-oxoeicosa-cis,cis-11,14-dienoyl-CoA + CO2 + CoA in the endoplasmic reticulum. ELOVL fatty acid elongase (linoleoyl-CoA) (EC 2.3.1.199), encoded by ELOVL5 or ELOVL1 or ELOVL6 or ELOVL2. PMID 10970790.
- 3-oxoeicosa-cis,cis-11,14-dienoyl-CoA + H+ + NADPH <=> (3S)-hydroxy-eicosa-cis,cis-11,14-dienoyl-CoA + NADP+ in the endoplasmic reticulum. ELOVL fatty acid elongase (3-oxoeicosa-cis,cis-11,14-dienoyl-CoA) (EC 2.3.1.199), encoded by ELOVL1. PMID 10970790.
- (3S)-hydroxy-eicosa-cis,cis-11,14-dienoyl-CoA <=> H2O + trans,cis,cis-2,11,14-eicosatrienoyl-CoA in the endoplasmic reticulum. ELOVL fatty acid elongase ((3S)-hydroxy-eicosa-cis,cis-11,14-dienoyl-CoA) (EC 2.3.1.199), encoded by ELOVL1. PMID 10970790.
- H+ + NADPH + trans,cis,cis-2,11,14-eicosatrienoyl-CoA <=> (11Z,14Z)-eicosadienoyl-CoA + NADP+ in the endoplasmic reticulum. ELOVL fatty acid elongase (trans,cis,cis-2,11,14-eicosatrienoyl-CoA) (EC 2.3.1.199), encoded by ELOVL1. PMID 10970790.
- 3alpha,7alpha,12alpha-trihydroxy-5beta-cholest-24-enoyl-CoA + H2O <=> 24(R),25(R)-varanoyl-CoA in the peroxisome. enoyl-CoA hydratase (EC 4.2.1.17), encoded by EHHADH. PMID 10709654.
- NAD+ + 24(R),25(R)-varanoyl-CoA <=> 3alpha,7alpha,12alpha-trihydroxy-5beta-24-oxocholestanoyl-CoA + H+ + NADH in the peroxisome. 3-hydroxyacyl-CoA dehydrogenase (EC 1.1.1.35), encoded by EHHADH or HSD17B4. PMID 10709654.
- NAD+ + 24(R),25(R)-varanoyl-CoA <=> 3alpha,7alpha,12alpha-trihydroxy-5beta-24-oxocholestanoyl-CoA + H+ + NADH in the cytosol. 3-hydroxyacyl-CoA dehydrogenase (EC 1.1.1.35), no gene assigned. PMID 10709654.
- FAD + cis-6-dodecenoyl-CoA => FADH2 + trans,cis-lauro-2,6-dienoyl-CoA in the peroxisome. acyl-CoA oxidase (EC 1.3.3.6), encoded by ACOX3 or ACOX1 or ACOX2. PMID 11356164, 7775433.
- 4-cis-decenoyl-CoA + O2 => H2O2 + 2-trans-4-cis-decadienoyl-CoA in the mitochondria. acyl-CoA oxidase (EC 1.3.3.6), encoded by ACOX1. PMID 11356164, 7775433.
- H+ + NADPH + 2-trans-4-cis-decadienoyl-CoA => NADP+ + trans-3-decenoyl-CoA in the mitochondria. Reduction (C10:2->C10:1), Mitochondrial (EC 1.3.1.124), encoded by DECR1. PMID 7818482.
- tiglyl-CoA [mitochondria] <=> tiglyl-CoA [cytosol]. transport of 2-methylcrotonoyl-CoA into cytosol, encoded by DBI. PMID 20511713, 11859412, 16908521, 8001684.
- (R)-3-hydroxybutanoyl-CoA [mitochondria] <=> (R)-3-hydroxybutanoyl-CoA [cytosol]. transport of (R)-3-hydroxybutanoyl-CoA into cytosol, encoded by DBI. PMID 20511713, 11859412, 16908521, 8001684.
- decanoic acid [cytosol] <=> decanoic acid [endoplasmic reticulum]. Transport of Decanoate (N-C10:0) into the E.R. by Diffusion, no gene assigned. PMID 20086080, 16829065, 19801636, 10446294.
- decanoic acid + H+ + NADPH + O2 => H2O + NADP+ + 10-hydroxydecanoic acid in the endoplasmic reticulum. Fatty Acid Omega Oxidation (Mc10->W-Ohmc10), Endoplasmatic Reticulum (EC 1.14.14.-), encoded by CYP4F2 and CYP4F3. PMID 8596483.
- 10-hydroxydecanoic acid [endoplasmic reticulum] <=> 10-hydroxydecanoic acid [cytosol]. Transport of W-Hydroxydecanoic Acid by Diffusion, no gene assigned. PMID 10331655, 11478366.
- H2O + 2 NAD+ + 10-hydroxydecanoic acid => 3 H+ + 2 NADH + sebacic acid in the cytosol. Fatty Acid Omega Oxidation (W-Ohmc10->Dc10), encoded by ALDH3A2 and ADH5.
- ATP + CoA + sebacic acid => AMP + PPi + sebacoyl-CoA in the cytosol. Activation of Sebacic Acidd, no gene assigned. PMID 16103133.
- sebacic acid [peroxisome] <=> sebacic acid [cytosol]. Transport of Sebacic Acid into Cytosol (Diffusion), encoded by PXMP2. PMID 20086080, 16829065, 19801636, 10446294, 19352492. PXMP2 forms a non-selective pore in the peroxisomal membrane; Pxmp2-/- mice keep part of this permeability (PMID:19352492)
- ATP [cytosol] + cis-erucic acid [extracellular] + CoA [cytosol] => AMP [cytosol] + PPi [cytosol] + 13-docosenoyl-CoA [cytosol]. Absorption Or Uptake of 13-Docosenoic Acid into Cells, encoded by SLC27A5 or SLC27A6 or SLC27A1 or SLC27A2 or SLC27A3 or SLC27A4. PMID 16868315, 17901542, 16357361, 17495600.
- behenic acid [cytosol] <=> behenic acid [endoplasmic reticulum]. Transport of Docosanoic Acid by Diffusion, no gene assigned. PMID 10331655, 11478365.
- behenic acid + 2 H+ + 3 NADPH + 3 O2 => 4 H2O + 3 NADP+ + docosanedioic acid in the endoplasmic reticulum. Fatty Acid Omega Oxidation by Hydroxylases (C22->C22Dc), Endoplasmatic Reticulum (EC 1.14.14.-), encoded by CYP4F2 and CYP4F3. PMID 15716582, 19783438.
- docosanedioic acid [endoplasmic reticulum] <=> docosanedioic acid [cytosol]. Transport of Docosanedioic Acid by Diffusion, no gene assigned. PMID 10331655, 11478366.
- docosanedioic acid [cytosol] <=> docosanedioic acid [extracellular]. Excretion of Docosanedioic Acid, no gene assigned. PMID 15716582.
- behenic acid + H+ + NADPH + O2 => H2O + NADP+ + 22-hydroxydocosanoic acid in the endoplasmic reticulum. Fatty Acid Omega Oxidation (C22->W-Ohc22), Endoplasmatic Reticulum (EC 1.14.14.-), encoded by CYP4F2 and CYP4F3. PMID 15716582, 19783438.
- 22-hydroxydocosanoic acid [endoplasmic reticulum] <=> 22-hydroxydocosanoic acid [cytosol]. Transport of W-Hydroxydocosanoic Acid by Diffusion, no gene assigned. PMID 10331655, 11478366.
- H2O + 2 NAD+ + 22-hydroxydocosanoic acid => 3 H+ + 2 NADH + docosanedioic acid in the cytosol. Fatty Acid Omega Oxidation (W-Ohc22->C22Dc), encoded by ALDH3A2 and ADH5. PMID 15716582.
- (2E)-decenoyl-CoA + CoA + H2O + NAD+ => acetyl-CoA + H+ + NADH + octanoyl-CoA in the peroxisome. Fatty Acid Beta Oxidation (C10:1->C8:0), Peroxisomal, encoded by ACAA1 and EHHADH and HSD17B4. PMID 20558530.
- (2E)-dodecenoyl-CoA + CoA + H2O + NAD+ => acetyl-CoA + decanoyl-CoA + H+ + NADH in the peroxisome. Fatty Acid Beta Xoidation (C12:1->C10), Peroxisomal, encoded by ACAA1 and EHHADH and HSD17B4. PMID 10709653, 11296696, 11330072, 16766224.
- CoA + FAD + H2O + NAD+ + palmitoyl-CoA => acetyl-CoA + FADH2 + H+ + myristoyl-CoA + NADH in the mitochondria. Fatty Acid Beta Oxidation (C16->C14), Mitochondrial, encoded by ACADVL and HADHA and HADHB. PMID 20195903, 20490924, 17143551.
- 6 CoA + 6 FAD + 6 H2O + myristoyl-CoA + 6 NAD+ => 7 acetyl-CoA + 6 FADH2 + 6 H+ + 6 NADH in the mitochondria. Beta Oxidation of Long Chain Fatty Acid (EC 1.3.8.7), encoded by ACADM or ACADS. PMID 2565344.
- myristoyl-CoA + NADP+ <=> (2E)-tetradecenoyl-CoA + H+ + NADPH in the mitochondria. trans-tetradec-2-enoyl-CoA reductase (EC 1.3.1.38), encoded by MECR. PMID 12654921.
- CoA + FAD + H2O + myristoyl-CoA + NAD+ => acetyl-CoA + FADH2 + H+ + lauroyl-CoA + NADH in the mitochondria. Fatty Acid Beta Oxidation (C14->C12), Mitochondrial, encoded by ACADVL and HADHA and HADHB. PMID 20195903, 20490924, 17143551.
- lauroyl-CoA + NADP+ <=> (2E)-dodecenoyl-CoA + H+ + NADPH in the mitochondria. trans-dodec-2-enoyl-CoA reductase (EC 1.3.1.38), encoded by MECR. PMID 12654921.
- CoA + FAD + H2O + lauroyl-CoA + NAD+ => acetyl-CoA + decanoyl-CoA + FADH2 + H+ + NADH in the mitochondria. Fatty Acid Beta Oxidation (C12->C10), Mitochondrial, encoded by ACADM and ECHS1 and HADH and ACAA2. PMID 20195903, 20490924, 17143551.
- decanoyl-CoA + NADP+ <=> (2E)-decenoyl-CoA + H+ + NADPH in the mitochondria. trans-dec-2-enoyl-CoA reductase (EC 1.3.1.38), encoded by MECR. PMID 12654921.
- FAD + H2O + lauroyl-CoA => (S)-3-hydroxydodecanoyl-CoA + FADH2 in the mitochondria. Fatty Acid Beta Oxidation (C12->Ohc12), Mitochondrial, encoded by ACADM and ECHS1. PMID 1730577.
- (S)-3-hydroxydodecanoyl-CoA [mitochondria] <=> (S)-3-hydroxydodecanoyl-CoA [cytosol]. diazepam binding inhibitor, acyl-CoA binding protein, encoded by DBI. PMID 20511713, 11859412, 16908521, 8001684.
- FAD + H2O + myristoyl-CoA => (S)-3-hydroxytetradecanoyl-CoA + FADH2 in the mitochondria. Fatty Acid Beta Oxidation (C14->C14Oh), Mitochondrial, encoded by ACADVL and HADHA. PMID 11427448.
- (S)-3-hydroxytetradecanoyl-CoA [mitochondria] <=> (S)-3-hydroxytetradecanoyl-CoA [cytosol]. diazepam binding inhibitor, acyl-CoA binding protein, encoded by DBI. PMID 20511713, 11859412, 16908521, 8001684.
- FAD + H2O + palmitoyl-CoA => FADH2 + 3-hydroxyhexadecanoyl-CoA in the mitochondria. Fatty Acid Beta Oxidation (C16->C16Oh), Mitochondrial, encoded by ACADVL and HADHA. PMID 9510849, 10657369.
- 3-hydroxyhexadecanoyl-CoA [mitochondria] <=> 3-hydroxyhexadecanoyl-CoA [cytosol]. Transport of 3-Hydroxyhexadecanoylcoa from Mitochondria into the Cytosol, encoded by DBI. PMID 20511713, 11859412, 16908521, 8001684.
- H+ + NADPH + O2 + palmitate => 16-hydroxyhexadecanoic acid + H2O + NADP+ in the endoplasmic reticulum. Fatty Acid Omega Oxidation (C16->W-Ohc16), Endoplasmatic Reticulum (EC 1.14.14.-), encoded by CYP4F2 and CYP4F3. PMID 4703570, 9827430, 15060085.
- 16-hydroxyhexadecanoic acid [endoplasmic reticulum] <=> 16-hydroxyhexadecanoic acid [cytosol]. Transport of W-Hydroxypalmitic Acid by Diffusion, no gene assigned. PMID 10331655, 11478366.
- 16-hydroxyhexadecanoic acid + H2O + 2 NAD+ => 3 H+ + 2 NADH + Hexadecanediocacid in the cytosol. Fatty Acid Omega Oxidation (W-Ohc16->C16Dc), encoded by ALDH3A2 and ADH5. PMID 15060085, 4062873.
- Hexadecanediocacid [cytosol] <=> Hexadecanediocacid [endoplasmic reticulum]. Transport of Hexadecanedioc Acid by Diffusion, no gene assigned. PMID 10331655, 11478366.
- ATP + CoA + Hexadecanediocacid => AMP + PPi + hexadecanedioyl-CoA in the endoplasmic reticulum. Fatty Acid Activation (C16Dc), Endoplasmatic Reticulum (EC 6.2.1.3), encoded by ACSL5. PMID 15060085, 4062873.
- hexadecanedioyl-CoA [endoplasmic reticulum] <=> hexadecanedioyl-CoA [cytosol]. Transport of Hexadecanedioyl Coa, encoded by DBI. PMID 20511713, 11859412, 16908521, 8001684.
- hexadecanedioyl-CoA [endoplasmic reticulum] => hexadecanedioyl-CoA [peroxisome]. Transport of Hexadecanedioyl Coa, encoded by DBI. PMID 20511713, 11859412, 16908521, 8001684.
- CoA + FAD + H2O + NAD+ + hexadecanedioyl-CoA => acetyl-CoA + FADH2 + H+ + NADH + tetradecanedioyl-CoA in the peroxisome. Fatty Acid Beta Oxidation (C16Dc->C14Dc), Peroxisomal, encoded by ACAA1 and EHHADH and HSD17B4 and ACOX1. PMID 15060085, 9827430.
- CoA + FAD + H2O + NAD+ + tetradecanedioyl-CoA => acetyl-CoA + FADH2 + H+ + NADH + dodecanedioyl-CoA in the peroxisome. Fatty Acid Beta Oxidation (C14Dc->C12Dc), Peroxisomal, encoded by ACAA1 and EHHADH and HSD17B4 and ACOX1. PMID 15060085, 9827430, 12651823.
- H2O + dodecanedioyl-CoA => CoA + H+ + dodecanedioic acid in the peroxisome. Thioesterification of dodecanedioyl-CoA for Release into Cytosol (EC 3.1.2.-), encoded by ACOT8. PMID 15007068, 18538142, 16141203.
- dodecanedioic acid [peroxisome] <=> dodecanedioic acid [cytosol]. Transport of dodecanedioic acid by Diffusion, encoded by PXMP2. PMID 20086080, 16829065, 19801636, 10446294, 19352492. PXMP2 forms a non-selective pore in the peroxisomal membrane; Pxmp2-/- mice keep part of this permeability (PMID:19352492)
- ATP + CoA + dodecanedioic acid => AMP + PPi + dodecanedioyl-CoA in the cytosol. Activation of dodecanedioic acid, no gene assigned. PMID 16103133.
- CoA + FAD + H2O + NAD+ + dodecanedioyl-CoA => acetyl-CoA + FADH2 + H+ + NADH + sebacoyl-CoA in the peroxisome. Fatty Acid Beta Oxidation (C12Dc->C10Dc), Peroxisomal, encoded by ACAA1 and EHHADH and HSD17B4 and ACOX1. PMID 15060085, 9827430, 20543534.
- CoA + FAD + H2O + NAD+ + sebacoyl-CoA => acetyl-CoA + FADH2 + H+ + NADH + suberyl-CoA in the peroxisome. Fatty Acid Beta Oxidation (C10Dc->C8Dc), encoded by ACAA1 and EHHADH and HSD17B4 and ACOX1. PMID 15060085, 9827430.
- CoA + FAD + H2O + NAD+ + suberyl-CoA => acetyl-CoA + FADH2 + H+ + NADH + adipoyl-CoA in the peroxisome. Fatty Acid Beta Oxidation (C8Dc->C6Dc), Peroxisomal, encoded by ACAA1 and EHHADH and HSD17B4 and ACOX1. PMID 15060085, 9827430.
- L-carnitine + adipoyl-CoA <=> CoA + Adipoyl Carnitine in the peroxisome. Production of Adipoyl Carnitine (EC 2.3.1.137), encoded by CROT. PMID 15060085, 18264800, 20560540.
- H2O + adipoyl-CoA => CoA + H+ + adipic acid in the peroxisome. Thioesterification of adipoyl-CoA for Release into Cytosol (EC 3.1.2.-), encoded by ACOT8. PMID 15007068, 18538142, 16141203.
- adipic acid [peroxisome] <=> adipic acid [cytosol]. Transport into Cytosol (Diffusion), encoded by PXMP2. PMID 20086080, 16829065, 19801636, 10446294, 19352492. PXMP2 forms a non-selective pore in the peroxisomal membrane; Pxmp2-/- mice keep part of this permeability (PMID:19352492)
- ATP + CoA + adipic acid => AMP + PPi + adipoyl-CoA in the cytosol. Activation of adipic acid for Formation of Adipoyl Carnitine, no gene assigned. PMID 16103133.
- CoA + FAD + H2O + NAD+ + adipoyl-CoA => acetyl-CoA + FADH2 + H+ + NADH + succinyl-CoA in the peroxisome. Fatty Acid Beta Oxidation (C6Dc->C4Dc), Peroxisomal, encoded by (ACOX1 or ACOX3) and (EHHADH or HSD17B4) and (ACAA1 or SCP2). PMID 15060085, 9827430.
- L-carnitine + succinyl-CoA <=> CoA + Succinyl Carnitine in the peroxisome. Production of Succinyl Carnitine (EC 2.3.1.137), encoded by CROT. PMID 15060085, 18264800, 20560540.
- H2O + succinyl-CoA => CoA + H+ + succinate in the peroxisome. thioesterification of succinyl-CoA for release into cytosol (EC 3.1.2.-), encoded by ACOT8 or ACOT4. PMID 15007068, 18538142, 16141203.
- FAD + H2O + adipoyl-CoA => FADH2 + 3-hydroxy-adipoyl-CoA in the peroxisome. Formation of 3-Hydroxy-Adipoyl Coa (EC 1.3.3.6, 4.2.1.17), encoded by (EHHADH and ACOX1) or (ECH1 and ACOX1). PMID 2739576. https://www.springer.com/gp/book/9789400957800
- H2O + 3-hydroxy-adipoyl-CoA => CoA + H+ + 3-Hydroxy-Adipate in the peroxisome. Formation of 3-Hydroxy-Adipate, no gene assigned. PMID 2739576. https://www.springer.com/gp/book/9789400957800
- H2O + suberyl-CoA => CoA + H+ + suberic acid in the peroxisome. Thioesterification of suberyl-CoA for Release into Cytosol (EC 3.1.2.-), encoded by ACOT8. PMID 15007068, 18538142, 16141203.
- suberic acid [peroxisome] <=> suberic acid [cytosol]. Transport of suberic acid into Cytosol (Diffusion), encoded by PXMP2. PMID 20086080, 16829065, 19801636, 10446294, 19352492. PXMP2 forms a non-selective pore in the peroxisomal membrane; Pxmp2-/- mice keep part of this permeability (PMID:19352492)
- ATP + CoA + suberic acid => AMP + PPi + suberyl-CoA in the cytosol. Activation of suberic acid for Formation of Suberyl Carnitine, no gene assigned. PMID 16103133.
- L-carnitine + suberyl-CoA <=> CoA + Suberyl Carnitine in the peroxisome. Production of Suberyl Carnitine (EC 2.3.1.137), encoded by CROT. PMID 15060085, 18264800, 20560540.
- FAD + H2O + suberyl-CoA => FADH2 + 3-hydoxy-suberyl-CoA in the peroxisome. Formation of 3-Hydoxy-Suberyl Coa (EC 1.3.3.6, 4.2.1.17), encoded by (ACOX1 or ACOX3) and (EHHADH or HSD17B4).
- H2O + 3-hydoxy-suberyl-CoA => CoA + H+ + 3-hydoxy-suberic acid in the peroxisome. Formation of 3-hydoxy-suberic acid, no gene assigned.
- L-carnitine + sebacoyl-CoA <=> CoA + Sebacoyl Carnitine in the peroxisome. Production of Sebacoyl Carnitine (EC 2.3.1.137), encoded by CROT. PMID 15060085, 18264800, 20560540.
- H2O + sebacoyl-CoA => CoA + H+ + sebacic acid in the peroxisome. Thioesterification of Sebacoylcoa for Release into Cytosol (EC 3.1.2.-), encoded by ACOT8. PMID 15007068, 18538142, 16141203.
- FAD + H2O + sebacoyl-CoA => FADH2 + 3-hydroxy-sebacoyl-CoA in the peroxisome. Formation of 3-Hydroxy-Sebacoyl Coa (EC 1.3.3.6, 4.2.1.17), encoded by (EHHADH and ACOX1) or (ECH1 and ACOX1). PMID 8295400, 14708889, 1444166.
- H2O + 3-hydroxy-sebacoyl-CoA => CoA + H+ + 3-hydroxy-sebacic acid in the peroxisome. Formation of 3-hydroxy-sebacic acid, no gene assigned. PMID 8295400, 14708889, 1444166.
- L-carnitine + dodecanedioyl-CoA <=> CoA + Dodecanedioyl Carnitine in the peroxisome. Production of Dodecanedioyl Carnitine (EC 2.3.1.137), encoded by CROT. PMID 15060085, 18264800, 20560540.
- CoA + FAD + H2O + heptadecanoyl-CoA + NAD+ => acetyl-CoA + FADH2 + H+ + NADH + pentadecanoyl-CoA in the mitochondria. Fatty Acid Beta Oxidation (C17->C15), Mitochondrial, encoded by ACADVL and HADHA and HADHB. PMID 18391478.
- 6 CoA + 6 FAD + 6 H2O + 6 NAD+ + pentadecanoyl-CoA => 6 acetyl-CoA + 6 FADH2 + 6 H+ + 6 NADH + propanoyl-CoA in the mitochondria. Beta Oxidation of Long Chain Fatty Acid (Odd Chain) (EC 1.3.8.7), encoded by ACADM or ACADS. PMID 2565344.
- CoA + FAD + H2O + NAD+ + pentadecanoyl-CoA => acetyl-CoA + FADH2 + H+ + NADH + tridecanoyl-CoA in the mitochondria. Fatty Acid Beta Oxidation (C15->C13), Mitochondrial, encoded by ACADVL and HADHA and HADHB. PMID 18391478.
- CoA + FAD + H2O + NAD+ + tridecanoyl-CoA => acetyl-CoA + FADH2 + H+ + NADH + undecanoyl-CoA in the mitochondria. Fatty Acid Beta Oxidation (C13->C11), Mitochondrial, encoded by ACADVL and HADHA and HADHB. PMID 18391478.
- CoA + FAD + H2O + NAD+ + undecanoyl-CoA => acetyl-CoA + FADH2 + H+ + NADH + nonanoyl-CoA in the mitochondria. Fatty Acid Beta Oxidation (C11->C9), Mitochondrial, encoded by ACADM and ECHS1 and HADH and ACAA2. PMID 18391478.
- CoA + FAD + H2O + NAD+ + nonanoyl-CoA => acetyl-CoA + FADH2 + H+ + heptanoyl-CoA + NADH in the mitochondria. Fatty Acid Beta Oxidation (C9->C7), Mitochondrial, encoded by ACADM and ECHS1 and HADH and ACAA2. PMID 18391478.
- CoA + FAD + H2O + heptanoyl-CoA + NAD+ => acetyl-CoA + FADH2 + H+ + NADH + pentanoyl-CoA in the mitochondria. Fatty Acid Beta Oxidation (C7->C5), Mitochondrial, encoded by ACADM and ECHS1 and HADH and ACAA2. PMID 18391478.
- CoA + FAD + H2O + NAD+ + pentanoyl-CoA => acetyl-CoA + FADH2 + H+ + NADH + propanoyl-CoA in the mitochondria. Fatty Acid Beta Oxidation (C5->C3), Mitochondrial, encoded by ACADS and ECHS1 and HADH and ACAA2. PMID 10200137.
- (4Z,7Z,10Z,13Z,16Z)-docosapentaenoyl-CoA + FAD => FADH2 + 2,4,7,10,13,16-docosahexenoyl-CoA in the mitochondria. Fatty Acid Beta Oxidation (C22:5->C22:6), Mitochondrial (EC 1.3.8.-), encoded by ACADVL. PMID 17374501.
- H+ + NADPH + 2,4,7,10,13,16-docosahexenoyl-CoA => NADP+ + 3,7,10,13,16-docosapentenoyl-CoA in the mitochondria. Fatty Acid Beta Oxidation (C22:6->C22:5), Mitochondrial (EC 1.3.1.124), encoded by DECR1. PMID 7818482.
- 3,7,10,13,16-docosapentenoyl-CoA => (2E,7Z,10Z,13Z,16Z)-docosapentaenoyl-CoA in the mitochondria. Isomerization (C22:5), Mitochondrial (EC 5.3.3.8), encoded by ECI1. PMID 15351645.
- (2E,7Z,10Z,13Z,16Z)-docosapentaenoyl-CoA + CoA + H2O + NAD+ => acetyl-CoA + arachidonoyl-CoA + H+ + NADH in the mitochondria. Fatty Acid Beta Oxidation (C22:5->C20:4), Mitochondrial, encoded by HADHA and HADHB. PMID 20195903, 20490924, 17143551.
- (4Z,7Z,10Z,13Z,16Z,19Z)-docosahexaenoyl-CoA + FAD => FADH2 + 2,4,7,10,13,16,19-docosaheptenoyl-CoA in the mitochondria. Fatty Acid Beta Oxidation (C22:6->C22:7), Mitochondrial (EC 1.3.8.-), encoded by ACADVL. PMID 17374501.
- H+ + NADPH + 2,4,7,10,13,16,19-docosaheptenoyl-CoA => NADP+ + 3,7,10,13,16,19-docosahexenoyl-CoA in the mitochondria. Fatty Acid Beta Oxidation (C22:7->C22:6), Mitochondrial (EC 1.3.1.124), encoded by DECR1. PMID 7818482.
- 3,7,10,13,16,19-docosahexenoyl-CoA => 2,7,10,13,16,19-docosahexenoyl-CoA in the mitochondria. Isomerization (C22:6), Mitochondrial (EC 5.3.3.8), encoded by ECI1. PMID 15351645.
- CoA + H2O + NAD+ + 2,7,10,13,16,19-docosahexenoyl-CoA => (5Z,8Z,11Z,14Z,17Z)-eicosapentaenoyl-CoA + acetyl-CoA + H+ + NADH in the mitochondria. Fatty Acid Beta Oxidation (C22:6->C20:5), Mitochondrial, encoded by ACADVL and HADHA and HADHB. PMID 20195903, 20490924, 17143551.
- (15Z)-tetracosenoyl-CoA + CoA + FAD + H2O + NAD+ => acetyl-CoA + FADH2 + H+ + NADH + 13-docosenoyl-CoA in the peroxisome. Fatty Acid Beta Oxidation (C24:1->C22:1), Peroxisomal, encoded by ACAA1 and EHHADH and HSD17B4 and ACOX1. PMID 20626744.
- CoA + FAD + H2O + NAD+ + 13-docosenoyl-CoA => acetyl-CoA + FADH2 + H+ + NADH + 11-eicosenoyl-CoA in the peroxisome. Fatty Acid Beta Oxidation (C22:1->C20:1), Peroxisomal, encoded by ACAA1 and EHHADH and HSD17B4 and ACOX1. PMID 20626744.
- CoA + FAD + H2O + NAD+ + 11-eicosenoyl-CoA => acetyl-CoA + FADH2 + H+ + NADH + 9-octadecenoyl-CoA in the peroxisome. Fatty Acid Beta Xoidation (C20:1->C18:1), Peroxisomal, encoded by ACAA1 and EHHADH and HSD17B4 and ACOX1. PMID 20626744, 3821403.
- CoA + FAD + H2O + NAD+ + 9-octadecenoyl-CoA => 7-hexadecenoyl-CoA + acetyl-CoA + FADH2 + H+ + NADH in the peroxisome. Fatty Acid Beta Xoidation (C18:1->C16:1), Peroxisomal, encoded by ACAA1 and EHHADH and HSD17B4 and ACOX1. PMID 10709653, 11296696, 11330072, 16766224, 3821403.
- 7-hexadecenoyl-CoA + CoA + FAD + H2O + NAD+ => 5-tetradecenoyl-CoA + acetyl-CoA + FADH2 + H+ + NADH in the peroxisome. Fatty Acid Beta Xoidation (C16:1->C14:1), Peroxisomal, encoded by ACAA1 and EHHADH and HSD17B4 and ACOX1. PMID 10709653, 11296696, 11330072, 16766224.
- 5-tetradecenoyl-CoA + CoA + FAD + H2O + NAD+ => (3Z)-dodecenoyl-CoA + acetyl-CoA + FADH2 + H+ + NADH in the peroxisome. Fatty Acid Beta Xoidation (C14:1->C12:1), Peroxisomal, encoded by ACAA1 and EHHADH and HSD17B4 and ACOX1. PMID 10709653, 11296696, 11330072, 16766224.
- 3-methylcrotonyl-CoA + H2O => 3-hydroxyisovaleryl-CoA in the mitochondria. Fatty Acid Beta Oxidation (C5->C5Oh), Mitochondrial (EC 4.2.1.-), encoded by AUH. PMID 8582058.
- 3-hydroxyisovaleryl-CoA [mitochondria] <=> 3-hydroxyisovaleryl-CoA [cytosol]. Transport of 3-Hydroxyisovalerylcoa from Mitochondria into the Cytosol, encoded by DBI. PMID 20511713, 11859412, 16908521, 8001684.
- CoA + FAD + H2O + NAD+ + 4,8-dimethylnonanoyl-CoA => acetyl-CoA + FADH2 + H+ + NADH + 2,6-dimethylheptanoyl-CoA in the mitochondria. Fatty Acid Beta Oxidation (C9Br->C7Br), Mitochondrial, encoded by ACADM. PMID 9469587, 9714723, 11591435.
- (6Z,9Z)-octadecadienoyl-CoA + CoA + FAD + H2O + NAD+ => acetyl-CoA + FADH2 + H+ + NADH + trans7,10-hexadecadienoyl-CoA in the mitochondria. Fatty Acid Beta Oxidation Trans (C18:2->C16:2), Mitochondrial, encoded by ACADVL and HADHA and HADHB. PMID 20195903, 20490924, 17143551.
- FAD + H2O + trans7,10-hexadecadienoyl-CoA => FADH2 + 3-hydroxy trans7,10-hexadecadienoyl-CoA in the mitochondria. Fatty Acid Beta Oxidation (C16:2->C16:2Oh), Mitochondrial, encoded by ACADVL and HADHA. PMID 21281499.
- 3-hydroxy trans7,10-hexadecadienoyl-CoA [mitochondria] <=> 3-hydroxy trans7,10-hexadecadienoyl-CoA [cytosol]. diazepam binding inhibitor, acyl-CoA binding protein, encoded by DBI. PMID 20511713, 11859412, 16908521, 8001684.
- CoA + FAD + H2O + NAD+ + trans7,10-hexadecadienoyl-CoA => acetyl-CoA + FADH2 + H+ + NADH + trans5,8tetradecadienoyl-CoA in the mitochondria. Fatty Acid Beta Oxidation Trans (C16:2->C14:2), Mitochondrial, encoded by ACADVL and HADHA and HADHB. PMID 20195903, 20490924, 17143551.
- FAD + H2O + trans5,8tetradecadienoyl-CoA => FADH2 + 3-hydroxy trans5,8tetradecadienoyl-CoA in the mitochondria. Fatty Acid Beta Oxidation (C14:2->C14:2Oh), Mitochondrial, encoded by ACADVL and HADHA. PMID 21281499.
- 3-hydroxy trans5,8tetradecadienoyl-CoA [mitochondria] <=> 3-hydroxy trans5,8tetradecadienoyl-CoA [cytosol]. diazepam binding inhibitor, acyl-CoA binding protein, encoded by DBI. PMID 20511713, 11859412, 16908521, 8001684.
- CoA + FAD + H2O + NAD+ + trans5,8tetradecadienoyl-CoA => acetyl-CoA + FADH2 + H+ + NADH + trans3,6dodecadienoyl-CoA in the mitochondria. Fatty Acid Beta Oxidation Trans (C14:2->C12:2), Mitochondrial, encoded by ACADVL and HADHA and HADHB. PMID 20195903, 20490924, 17143551.
- trans3,6dodecadienoyl-CoA => trans2,6dodecadienoyl-CoA in the mitochondria. Isomerization Trans (C12:2), Mitochondrial (EC 5.3.3.8), encoded by ECI1. PMID 15351645.
- CoA + H2O + NAD+ + trans2,6dodecadienoyl-CoA => acetyl-CoA + H+ + NADH + trans4decenoyl-CoA in the mitochondria. Fatty Acid Beta Oxidation Trans (C12:2->C10:1), Mitochondrial, encoded by ECHS1 and HADH and ACAA2. PMID 20195903, 20490924, 17143551.
- FAD + trans4decenoyl-CoA => FADH2 + cis2trans4decadienoyl-CoA in the mitochondria. Fatty Acid Beta Oxidation Trans (C10:1->C10:2), Mitochondrial (EC 1.3.8.7), encoded by ACADM. PMID 15337167.
- H+ + NADPH + cis2trans4decadienoyl-CoA => NADP+ + trans-3-decenoyl-CoA in the mitochondria. Fatty Acid Beta Oxidation Trans (C10:2->C10:1), Mitochondrial (EC 1.3.1.124), encoded by DECR1. PMID 7818482.
- H2O + trans7,10-hexadecadienoyl-CoA => CoA + H+ + 7Z,10Z-hexadecadienoic acid in the mitochondria. Hydrolysis of Trans7, 10-Hexadecadienoylcoa to 7Z, 10Z-Hexadecadienoic Acid (EC 3.1.2.2), encoded by ACOT7 or ACOT8 or ACOT13 or ACOT2. PMID 11755680.
- glutaryl-CoA [mitochondria] <=> glutaryl-CoA [cytosol]. transport of glutaryl-CoA from mitochondria into cytosol, encoded by DBI. PMID 20511713, 11859412, 16908521, 8001684.
- (S)-hydroxydecanoyl-CoA [mitochondria] <=> (S)-hydroxydecanoyl-CoA [cytosol]. transport of (S)-3-hydroxydecanoyl-CoA from mitochondria into the cytosol, encoded by DBI. PMID 20511713, 11859412, 16908521, 8001684.
- isovaleryl-CoA [mitochondria] => isovaleryl-CoA [cytosol]. transport of isovaleryl-CoA from mitochondria into cytosol, encoded by DBI. PMID 20511713, 11859412, 16908521, 8001684.
- ATP [cytosol] + cis-vaccenic acid [extracellular] + CoA [cytosol] => AMP [cytosol] + PPi [cytosol] + 11-octadecenoyl-CoA [cytosol]. Uptake of Vaccenic Acid, encoded by SLC27A5 or SLC27A6 or SLC27A1 or SLC27A2 or SLC27A3 or SLC27A4. PMID 16868315, 17901542, 16357361, 17495600.
- ATP + CoA + succinate => AMP + PPi + succinyl-CoA in the cytosol. Activation of Succinate, no gene assigned. PMID 16103133.
- H2O + tetradecadienoyl-CoA => CoA + H+ + cia-5,8, tetradecadienoic acid in the cytosol. Hydrolysis of tetradecadienoyl-CoA to Cis-5, 8-Tetradecadienoic Acid (EC 3.1.2.2), no gene assigned.
- H2O + tetradecenoyl-CoA (N-C14:1) => (9E)-tetradecenoic acid + CoA + H+ in the cytosol. hydrolysis of fatty acyl-CoA (14:1) (EC 3.1.2.2), encoded by ACOT1.
- H2O + hexanoyl-CoA => CoA + H+ + hexanoic acid in the cytosol. Hexanoyl-CoA hydrolase (EC 3.1.2.2), encoded by ACOT12. PMID 8371066. https://www.springer.com/gp/book/9789400957800
- H+ + hexanoic acid + NADPH + O2 => H2O + NADP+ + 5-hydroxyhexanoic acid in the cytosol. Formation of 5-Hydroxy-Hexanoate, no gene assigned. PMID 8371066. https://www.springer.com/gp/book/9789400957800
- H+ + NADPH + O2 + octanoic acid => H2O + NADP+ + 7-Hydroxy-Octanoate in the cytosol. Formation of 7-Hydroxy-Octanoate, no gene assigned. PMID 8799296, 2094705.
- butyryl-CoA + CO2 => H+ + ethylmalonyl-CoA in the cytosol. Formation of Ethylmalonyl Coa, no gene assigned. PMID 500826, 8283379, 22133302, 8725270.
- H2O + ethylmalonyl-CoA => CoA + H+ + ethylmalonic acid in the cytosol. Formation of ethylmalonic acid, no gene assigned. PMID 500826, 8283379, 22133302, 8725270.
- ethylmalonyl-CoA => methyl-succinyl-CoA in the cytosol. Formation of Methyl-Succinyl Coa (EC 1.1.1.27), no gene assigned. PMID 8799296, 2094705.
- H2O + methyl-succinyl-CoA => CoA + H+ + Methyl-Succinate in the cytosol. Formation of Methyl-Succinate, no gene assigned. PMID 8799296, 2094705.
- FAD + heptadecanoyl-CoA => FADH2 + trans-delta-2-heptadecanoyl-CoA in the mitochondria. Dehydrogenation of Heptadecanoyl Coa (EC 1.3.8.8), encoded by ACADL. Harpers illustrated Biochemistry (2009) 28th edition ISBN:9781282335806
- H2O + trans-delta-2-heptadecanoyl-CoA => CoA + H+ + trans-delta-2-heptadecanoic acid in the mitochondria. Hydrolysis of Heptadecenoyl Coa (EC 3.1.2.2), encoded by ACOT7 or ACOT8 or ACOT13 or ACOT2. PMID 11755680.
- H2O + trans,cis,cis-2,11,14-eicosatrienoyl-CoA => CoA + H+ + trans,cis,cis-2,11,14-eicosatrienoic acid in the cytosol. acyl-CoA thioesterase (trans,cis,cis-2,11,14...) (EC 3.1.2.2), encoded by ACOT7 or ACOT13 or ACOT11 or ACOT1. PMID 11755680.